One subsystem of AGORA2 Helicobacter pylori Hp H 41, a genome-scale metabolic model of Helicobacter pylori Hp H 41, version 2.01: 15 reactions and 17 genes.
Reactions are grouped by the subsystem they have in other AGORA2 strains.

reaction | equation | compartment | EC | gene rule | PMID
O3-acetyl-L-serine:pyrazole 1-(2-amino-2-carboxyethyl)transferase | O-Acetyl-L-serine + Pyrazole <-> Acetate + beta-Pyrazol-1-ylalanine + proton | cytoplasm | - | WP_000858333.1 | -
L-2-amino-3-oxobutanoate decarboxylation (spontaneous) | L-2-amino-3-oxobutanoic acid + proton -> ammonioacetone + Carbon dioxide | cytoplasm | 1.1.1.381 | WP_000690575.1 or AYS59_RS03385 | -
aspartate kinase, irreversible | L-aspartate + ATP -> 4-Phospho-L-aspartate + ADP | cytoplasm | - | 992046.3.1310.peg | -
aspartate-semialdehyde dehydrogenase | L-Aspartate 4-semialdehyde + Nicotinamide adenine dinucleotide phosphate + hydrogenphosphate <-> 4-Phospho-L-aspartate + proton + Nicotinamide adenine dinucleotide phosphate - reduced | cytoplasm | 1.2.1.11 | 992046.3.1273_2.peg | -
choline dehydrogenase | Choline + Nicotinamide adenine dinucleotide -> betaine aldehyde + proton + Nicotinamide adenine dinucleotide - reduced | cytoplasm | 1.1.1.-, 1.1.1.1 | AYS59_RS07835 or AYS59_RS05715 | -
homoserine dehydrogenase (NADH) | L-homoserine + Nicotinamide adenine dinucleotide <-> L-Aspartate 4-semialdehyde + proton + Nicotinamide adenine dinucleotide - reduced | cytoplasm | 1.1.1.3 | 992046.3.892.peg | -
homoserine dehydrogenase (NADPH) | L-homoserine + Nicotinamide adenine dinucleotide phosphate <-> L-Aspartate 4-semialdehyde + proton + Nicotinamide adenine dinucleotide phosphate - reduced | cytoplasm | 1.1.1.3 | 992046.3.892.peg | -
homoserine kinase | ATP + L-homoserine -> ADP + proton + O-phosphonato-L-homoserine(2-) | cytoplasm | 2.7.1.39 | 992046.3.464_6.peg | -
Threonine Synthase | Water + O-phosphonato-L-homoserine(2-) -> hydrogenphosphate + L-threonine | cytoplasm | 4.2.3.1 | 992046.3.167.peg | -
O-carbamoyl-L-serine ammonia-lyase (decarboxylating; pyruvate-forming) | Water + proton + O-Carbamoyl-L-serine <-> Carbon dioxide + 2 Ammonium + Pyruvate | cytoplasm | - | WP_000146008.1 | -
3-Phospho-D-glycerateNAD+ 2-oxidoreductase | 3-Phospho-D-glycerate + Nicotinamide adenine dinucleotide <-> 3-phosphonatooxypyruvate(3-) + proton + Nicotinamide adenine dinucleotide - reduced | cytoplasm | 1.1.1.95 | 992046.3.1130.peg or 992046.3.165.peg | -
Phosphoserine Transaminase | 3-phosphonatooxypyruvate(3-) + L-glutamate -> 2-Oxoglutarate + O-Phospho-L-serine | cytoplasm | 2.6.1.52 | 992046.3.800_2.peg | -
Phosphoserine Phosphatase (L-Serine) | Water + O-Phospho-L-serine -> hydrogenphosphate + L-serine | cytoplasm | 3.1.3.3 | 992046.3.706_4.peg | -
L-Serine hydro-lyase (adding homocysteine) | Hydrogen sulfide + L-serine -> L-cysteine + Water | cytoplasm | - | AYS59_RS00845 | -
Glycine Hydroxymethyltransferase, Reversible | L-serine + 5,6,7,8-Tetrahydrofolate <-> Glycine + Water + 5,10-Methylenetetrahydrofolate | cytoplasm | 2.1.2.1 | 992046.3.252.peg | -

Subsystem: Glycine, serine, alanine, and threonine metabolism